Arginine and proline metabolism in Blastochloris viridis
Subsystem of KBase model GCF_001402875.1, a genome-scale metabolic model of Blastochloris viridis. It holds 21 reactions and 18 genes.
The model file names no subsystems; reactions are grouped by the subsystem or pathway that their identifiers have in BiGG, VMH, KEGG or MetaCyc, so a group may be only a fragment of its pathway.

1. Proline dehydrogenase (rxn09188_c0), EC 1.5.99.8
   FAD + L-Proline ⇌ FADH2 + 1-Pyrroline-5-carboxylate  (cytosol)
   Genes: BVIR_RS07010

2. L-Proline:NADP+ 5-oxidoreductase (rxn00931_c0), EC 1.5.1.2
   NADP + L-Proline ⇌ NADPH + 2 H+ + 1-Pyrroline-5-carboxylate  (cytosol)
   Genes: BVIR_RS11865

3. L-Proline:NAD+ 5-oxidoreductase (rxn00929_c0), EC 1.5.1.2
   NAD + L-Proline ⇌ NADH + 2 H+ + 1-Pyrroline-5-carboxylate  (cytosol)
   Genes: BVIR_RS11865

4. N2-Acetyl-L-ornithine:2-oxoglutarate aminotransferase (rxn01637_c0), EC 2.6.1.11
   2-Oxoglutarate + N-Acetylornithine ⇌ L-Glutamate + 2-Acetamido-5-oxopentanoate  (cytosol)
   Genes: BVIR_RS15565

5. ATP:L-glutamate 5-phosphotransferase (rxn00179_c0), EC 2.7.2.11
   ATP + L-Glutamate ⇌ ADP + L-Glutamyl 5-phosphate  (cytosol)
   Genes: BVIR_RS00320

6. L-glutamate-5-semialdehyde:NADP+ 5-oxidoreductase (phosphorylating) (rxn02373_c0), EC 1.2.1.41
   NADPH + H+ + L-Glutamyl 5-phosphate → NADP + Phosphate + L-Glutamate5-semialdehyde  (cytosol)
   Genes: BVIR_RS00310

7. L-glutamate 5-semialdehyde dehydratase (spontaneous) (rxn02374_c0)
   L-Glutamate5-semialdehyde → H2O + H+ + 1-Pyrroline-5-carboxylate  (cytosol)

8. L-Glutamate 5-semialdehyde:NAD+ oxidoreductase (rxn00183_c0), EC 1.2.1.88, 1.5.1.12
   H2O + NAD + L-Glutamate5-semialdehyde → NADH + L-Glutamate + 2 H+  (cytosol)
   Genes: BVIR_RS07010

9. Acetyl-CoA:L-glutamate N-acetyltransferase (rxn00192_c0), EC 2.3.1.1
   Acetyl-CoA + L-Glutamate → CoA + H+ + N-Acetyl-L-glutamate  (cytosol)
   Genes: BVIR_RS01420

10. N2-Acetyl-L-ornithine:L-glutamate N-acetyltransferase (rxn01636_c0), EC 2.3.1.35
   L-Glutamate + N-Acetylornithine ⇌ Ornithine + N-Acetyl-L-glutamate  (cytosol)
   Genes: BVIR_RS01420

11. L-ornithine carboxy-lyase (putrescine-forming) (rxn00470_c0), EC 4.1.1.17
   Ornithine + H+ → CO2 + Putrescine  (cytosol)
   Genes: BVIR_RS03760

12. Carbamoyl-phosphate:L-ornithine carbamoyltransferase (rxn01019_c0), EC 2.1.3.3
   Ornithine + Carbamoylphosphate → Phosphate + H+ + Citrulline  (cytosol)
   Genes: BVIR_RS15570

13. ATP:N-acetyl-L-glutamate 5-phosphotransferase (rxn01917_c0), EC 2.7.2.8
   ATP + N-Acetyl-L-glutamate ⇌ ADP + n-acetylglutamyl-phosphate  (cytosol)
   Genes: BVIR_RS00585 and BVIR_RS02645

14. N-acetyl-L-glutamate-5-semialdehyde:NADP+ 5-oxidoreductase (phosphrylating) (rxn02465_c0), EC 1.2.1.38
   NADPH + H+ + n-acetylglutamyl-phosphate → NADP + Phosphate + 2-Acetamido-5-oxopentanoate  (cytosol)
   Genes: BVIR_RS08570

15. 4-Guanidinobutanamide amidohydrolase (rxn02275_c0), EC 3.5.1.4
   H2O + 4-Guanidinobutanamide → NH3 + 4-Guanidinobutanoate  (cytosol)
   Genes: BVIR_RS01455

16. L-arginine carboxy-lyase (agmatine-forming) (rxn00405_c0), EC 4.1.1.19
   L-Arginine + H+ → CO2 + Agmatine  (cytosol)
   Genes: BVIR_RS03760

17. Agmatine amidinohydrolase (rxn00858_c0), EC 3.5.3.11
   H2O + Agmatine → Urea + Putrescine  (cytosol)
   Genes: BVIR_RS08595

18. trans-4-Hydroxy-L-proline:(acceptor) oxidoreductase (rxn02359_c0), EC 1.5.-.-
   FAD + trans-4-Hydroxy-L-proline ⇌ FADH2 + 3-Hydroxy-L-1-pyrroline-5-carboxylate  (cytosol)
   Genes: BVIR_RS07010

19. 4-Aminobutyraldehyde:NAD+ oxidoreductase (rxn01459_c0), EC 1.2.1.3
   H2O + NADP + 4-Aminobutanal → NADPH + 2 H+ + GABA  (cytosol)
   Genes: BVIR_RS05510 and BVIR_RS09555

20. 4-aminobutanal:NAD+ 1-oxidoreductase (rxn01851_c0), EC 1.2.1.-, 1.2.1.19, 1.2.1.3
   H2O + NAD + 4-Aminobutanal → NADH + 2 H+ + GABA  (cytosol)
   Genes: BVIR_RS05510 and BVIR_RS09555

21. Urea-1-carboxylate amidohydrolase (rxn00002_c0), EC 3.5.1.54
   H2O + 3 H+ + Allophanate → 2 CO2 + 2 NH3  (cytosol)
   Genes: BVIR_RS15400 or (BVIR_RS10955 and BVIR_RS10960)